One subsystem of Lactobacillus thailandensis DSM 22698 = JCM 13996 (Tjmoutinho/Lactobacillus), a genome-scale metabolic model of Lacticaseibacillus thailandensis DSM 22698 = JCM 13996: 6 reactions and 8 genes.
The model file names no subsystems; reactions are grouped by the subsystem or pathway that their identifiers have in BiGG, VMH, KEGG or MetaCyc, so a group may be only a fragment of its pathway.

- Xylose <-> D-Lyxulose in the cytosol. D-xylose aldose-ketose-isomerase (EC 5.3.1.5), encoded by 1423810_._3_._peg_._898.
- UTP + Glucose-1-phosphate <-> PPi + UDP-glucose in the cytosol. UTP:alpha-D-glucose-1-phosphate uridylyltransferase (EC 2.7.7.9), encoded by 1423810_._3_._peg_._87.
- ATP + L-Lyxulose <-> ADP + H+ + L-Xylulose 1-phosphate in the cytosol. ATP:L-xylulose 1-phosphotransferase (EC 2.7.1.5), encoded by 1423810_._3_._peg_._1456.
- L-Xylulose 1-phosphate <-> Glycerone-phosphate + Glycolaldehyde in the cytosol. L-xylulose 1-phosphate glycolaldehyde-lyase (glycerone-phosphate-forming) (EC 4.1.2.19), encoded by 1423810_._3_._peg_._1428.
- NADP + L-Lyxitol <-> NADPH + H+ + L-Arabinose in the cytosol. L-Arabitol:NADP+ 1-oxidoreductase (EC 1.1.1.21), encoded by 1423810_._3_._peg_._1384 or 1423810_._3_._peg_._1385 or 1423810_._3_._peg_._1689.
- L-Arabinose <-> L-Ribulose in the cytosol. L-Arabinose aldose-ketose-isomerase (EC 5.3.1.4), encoded by 1423810_._3_._peg_._1976.

Genes: 1423810_._3_._peg_._1976, 1423810_._3_._peg_._898, 1423810_._3_._peg_._87, 1423810_._3_._peg_._1456, 1423810_._3_._peg_._1384, 1423810_._3_._peg_._1385, 1423810_._3_._peg_._1689, 1423810_._3_._peg_._1428

Subsystem: Pentose and glucuronate interconversions